Model Exported from COBRA Toolbox (emilpaulitz/PCM): MetaCyc:lysine degradation III
Organism: an organism or community that the file does not name
8 reactions and 8 genes.

reaction | equation | compartment | EC | gene rule | PMID
2-oxoadipate dehydrogenase complex | 3 H+, proton + 2-Oxoadipate + CoA + NAD+ -> NADH + Glutaryl-CoA + CO2, carbon dioxide | chloroplast | - | ATws_4_1G21900 | -
2-oxoadipate dehydrogenase complex | 3 H+, proton + 2-Oxoadipate + CoA + NAD+ -> NADH + Glutaryl-CoA + CO2, carbon dioxide | chloroplast | - | ATws_4_1G25140 | -
2-oxoadipate dehydrogenase complex | 3 H+, proton + 2-Oxoadipate + CoA + NAD+ -> NADH + Glutaryl-CoA + CO2, carbon dioxide | chloroplast | - | ATws_4_1G42450 | -
2-oxoadipate dehydrogenase complex | 3 H+, proton + 2-Oxoadipate + CoA + NAD+ -> NADH + Glutaryl-CoA + CO2, carbon dioxide | chloroplast | - | ATws_4_1G53010 | -
2-oxoadipate dehydrogenase complex | 3 H+, proton + 2-Oxoadipate + CoA + NAD+ -> NADH + Glutaryl-CoA + CO2, carbon dioxide | chloroplast | - | ATws_4_1G71970 | -
2-oxoadipate dehydrogenase complex | 3 H+, proton + 2-Oxoadipate + CoA + NAD+ -> NADH + Glutaryl-CoA + CO2, carbon dioxide | chloroplast | - | ATws_4_3G20840 | -
2-oxoadipate dehydrogenase complex | 3 H+, proton + 2-Oxoadipate + CoA + NAD+ -> NADH + Glutaryl-CoA + CO2, carbon dioxide | chloroplast | - | ATws_4_3G35450 | -
2-oxoadipate dehydrogenase complex | 3 H+, proton + 2-Oxoadipate + CoA + NAD+ -> NADH + Glutaryl-CoA + CO2, carbon dioxide | chloroplast | - | ATws_4_3G51840 | -

Genes: ATws_4_1G21900, ATws_4_1G25140, ATws_4_1G42450, ATws_4_1G53010, ATws_4_1G71970, ATws_4_3G20840, ATws_4_3G35450, ATws_4_3G51840